Model_PtHT_1 (jdtibochab/sensitivityAnalysis): Triacylglycerol biosynthesis (part 12 of 12)
Organism: Phaeodactylum tricornutum CCAP 1055/1
1121 reactions and 6 genes.

1026. Phospholipid: diacylglycerol acyltransferase (20:5(5Z,8Z,11Z,14Z,17Z)/20:5(5Z,8Z,11Z,14Z,17Z)/20:5(5Z,8Z,11Z,14Z,17Z)) (PLDAGAT_EPA_EPA_EPA_PC_5_c)
   1,2-Diacyl-sn-glycerol(20:5(5Z,8Z,11Z,14Z,17Z)/20:5(5Z,8Z,11Z,14Z,17Z)) + Phosphatidylcholine(18:1(9Z)/20:5(5Z,8Z,11Z,14Z,17Z)) → 1-18:1(9Z)-2-lysophosphatidylcholine + Triacylglycerol (20:5(5Z,8Z,11Z,14Z,17Z)/20:5(5Z,8Z,11Z,14Z,17Z)/20:5(5Z,8Z,11Z,14Z,17Z))  (cytosol)
   Genes: PHATRDRAFT_49702

1027. Phospholipid: diacylglycerol acyltransferase (20:5(5Z,8Z,11Z,14Z,17Z)/20:5(5Z,8Z,11Z,14Z,17Z)/20:5(5Z,8Z,11Z,14Z,17Z)) (PLDAGAT_EPA_EPA_EPA_PC_6_c)
   1,2-Diacyl-sn-glycerol(20:5(5Z,8Z,11Z,14Z,17Z)/20:5(5Z,8Z,11Z,14Z,17Z)) + Phosphatidylcholine(20:5(5Z,8Z,11Z,14Z,17Z)/20:5(5Z,8Z,11Z,14Z,17Z)) → 1-20:5(5Z,8Z,11Z,14Z,17Z)-2-lysophosphatidylcholine + Triacylglycerol (20:5(5Z,8Z,11Z,14Z,17Z)/20:5(5Z,8Z,11Z,14Z,17Z)/20:5(5Z,8Z,11Z,14Z,17Z))  (cytosol)
   Genes: PHATRDRAFT_49702

1028. Phospholipid: diacylglycerol acyltransferase (20:5(5Z,8Z,11Z,14Z,17Z)/20:5(5Z,8Z,11Z,14Z,17Z)/20:5(5Z,8Z,11Z,14Z,17Z)) (PLDAGAT_EPA_EPA_EPA_PC_7_c)
   1,2-Diacyl-sn-glycerol(20:5(5Z,8Z,11Z,14Z,17Z)/20:5(5Z,8Z,11Z,14Z,17Z)) + Phosphatidylcholine(22:6(4Z,7Z,10Z,13Z,16Z,19Z)/20:5(5Z,8Z,11Z,14Z,17Z)) → 1-22:6(4Z,7Z,10Z,13Z,16Z,19Z)-2-lysophosphatidylcholine + Triacylglycerol (20:5(5Z,8Z,11Z,14Z,17Z)/20:5(5Z,8Z,11Z,14Z,17Z)/20:5(5Z,8Z,11Z,14Z,17Z))  (cytosol)
   Genes: PHATRDRAFT_49702

1029. Phospholipid: diacylglycerol acyltransferase (20:5(5Z,8Z,11Z,14Z,17Z)/20:5(5Z,8Z,11Z,14Z,17Z)/20:5(5Z,8Z,11Z,14Z,17Z)) (PLDAGAT_EPA_EPA_EPA_PC_8_c)
   1,2-Diacyl-sn-glycerol(20:5(5Z,8Z,11Z,14Z,17Z)/20:5(5Z,8Z,11Z,14Z,17Z)) + Phosphatidylcholine(18:2(9Z,12Z)/20:5(5Z,8Z,11Z,14Z,17Z)) → 1-18:2(9Z,12Z)-2-lysophosphatidylcholine + Triacylglycerol (20:5(5Z,8Z,11Z,14Z,17Z)/20:5(5Z,8Z,11Z,14Z,17Z)/20:5(5Z,8Z,11Z,14Z,17Z))  (cytosol)
   Genes: PHATRDRAFT_49702

1030. Phospholipid: diacylglycerol acyltransferase (20:5(5Z,8Z,11Z,14Z,17Z)/20:5(5Z,8Z,11Z,14Z,17Z)/20:5(5Z,8Z,11Z,14Z,17Z)) (PLDAGAT_EPA_EPA_EPA_PE_9_c)
   1,2-Diacyl-sn-glycerol(20:5(5Z,8Z,11Z,14Z,17Z)/20:5(5Z,8Z,11Z,14Z,17Z)) + Phosphatidylethanolamine(14:0/20:5(5Z,8Z,11Z,14Z,17Z)) → 1-Acyl-sn-glycero-3-phosphoethanolamine (n-C14:0) + Triacylglycerol (20:5(5Z,8Z,11Z,14Z,17Z)/20:5(5Z,8Z,11Z,14Z,17Z)/20:5(5Z,8Z,11Z,14Z,17Z))  (cytosol)
   Genes: PHATRDRAFT_49702

1031. Phospholipid: diacylglycerol acyltransferase (20:5(5Z,8Z,11Z,14Z,17Z)/20:5(5Z,8Z,11Z,14Z,17Z)/20:5(5Z,8Z,11Z,14Z,17Z)) (PLDAGAT_EPA_EPA_EPA_PE_10_c)
   1,2-Diacyl-sn-glycerol(20:5(5Z,8Z,11Z,14Z,17Z)/20:5(5Z,8Z,11Z,14Z,17Z)) + Phosphatidylethanolamine(16:0/20:5(5Z,8Z,11Z,14Z,17Z)) → 1-Acyl-sn-glycero-3-phosphoethanolamine (n-C16:0) + Triacylglycerol (20:5(5Z,8Z,11Z,14Z,17Z)/20:5(5Z,8Z,11Z,14Z,17Z)/20:5(5Z,8Z,11Z,14Z,17Z))  (cytosol)
   Genes: PHATRDRAFT_49702

1032. Phospholipid: diacylglycerol acyltransferase (20:5(5Z,8Z,11Z,14Z,17Z)/20:5(5Z,8Z,11Z,14Z,17Z)/20:5(5Z,8Z,11Z,14Z,17Z)) (PLDAGAT_EPA_EPA_EPA_PE_11_c)
   1,2-Diacyl-sn-glycerol(20:5(5Z,8Z,11Z,14Z,17Z)/20:5(5Z,8Z,11Z,14Z,17Z)) + Phosphatidylethanolamine(16:1(9Z)/20:5(5Z,8Z,11Z,14Z,17Z)) → 1-Acyl-sn-glycero-3-phosphoethanolamine (n-C16:1) + Triacylglycerol (20:5(5Z,8Z,11Z,14Z,17Z)/20:5(5Z,8Z,11Z,14Z,17Z)/20:5(5Z,8Z,11Z,14Z,17Z))  (cytosol)
   Genes: PHATRDRAFT_49702

1033. Phospholipid: diacylglycerol acyltransferase (20:5(5Z,8Z,11Z,14Z,17Z)/20:5(5Z,8Z,11Z,14Z,17Z)/20:5(5Z,8Z,11Z,14Z,17Z)) (PLDAGAT_EPA_EPA_EPA_PE_12_c)
   1,2-Diacyl-sn-glycerol(20:5(5Z,8Z,11Z,14Z,17Z)/20:5(5Z,8Z,11Z,14Z,17Z)) + Phosphatidylethanolamine(18:0/20:5(5Z,8Z,11Z,14Z,17Z)) → 1-Acyl-sn-glycero-3-phosphoethanolamine (n-C18:0) + Triacylglycerol (20:5(5Z,8Z,11Z,14Z,17Z)/20:5(5Z,8Z,11Z,14Z,17Z)/20:5(5Z,8Z,11Z,14Z,17Z))  (cytosol)
   Genes: PHATRDRAFT_49702

1034. Phospholipid: diacylglycerol acyltransferase (20:5(5Z,8Z,11Z,14Z,17Z)/20:5(5Z,8Z,11Z,14Z,17Z)/20:5(5Z,8Z,11Z,14Z,17Z)) (PLDAGAT_EPA_EPA_EPA_PE_13_c)
   1,2-Diacyl-sn-glycerol(20:5(5Z,8Z,11Z,14Z,17Z)/20:5(5Z,8Z,11Z,14Z,17Z)) + Phosphatidylethanolamine(18:1(9Z)/20:5(5Z,8Z,11Z,14Z,17Z)) → 1-Acyl-sn-glycero-3-phosphoethanolamine (n-C18:1) + Triacylglycerol (20:5(5Z,8Z,11Z,14Z,17Z)/20:5(5Z,8Z,11Z,14Z,17Z)/20:5(5Z,8Z,11Z,14Z,17Z))  (cytosol)
   Genes: PHATRDRAFT_49702

1035. Phospholipid: diacylglycerol acyltransferase (20:5(5Z,8Z,11Z,14Z,17Z)/20:5(5Z,8Z,11Z,14Z,17Z)/20:5(5Z,8Z,11Z,14Z,17Z)) (PLDAGAT_EPA_EPA_EPA_PE_14_c)
   1,2-Diacyl-sn-glycerol(20:5(5Z,8Z,11Z,14Z,17Z)/20:5(5Z,8Z,11Z,14Z,17Z)) + Phosphatidylethanolamine(20:5(5Z,8Z,11Z,14Z,17Z)/20:5(5Z,8Z,11Z,14Z,17Z)) → 1-20:5(5Z,8Z,11Z,14Z,17Z)-2-lysophosphatidylethanolamine + Triacylglycerol (20:5(5Z,8Z,11Z,14Z,17Z)/20:5(5Z,8Z,11Z,14Z,17Z)/20:5(5Z,8Z,11Z,14Z,17Z))  (cytosol)
   Genes: PHATRDRAFT_49702

1036. Phospholipid: diacylglycerol acyltransferase (20:5(5Z,8Z,11Z,14Z,17Z)/20:5(5Z,8Z,11Z,14Z,17Z)/20:5(5Z,8Z,11Z,14Z,17Z)) (PLDAGAT_EPA_EPA_EPA_PE_15_c)
   1,2-Diacyl-sn-glycerol(20:5(5Z,8Z,11Z,14Z,17Z)/20:5(5Z,8Z,11Z,14Z,17Z)) + Phosphatidylethanolamine(22:6(4Z,7Z,10Z,13Z,16Z,19Z)/20:5(5Z,8Z,11Z,14Z,17Z)) → 1-22:6(4Z,7Z,10Z,13Z,16Z,19Z)-2-lysophosphatidylethanolamine + Triacylglycerol (20:5(5Z,8Z,11Z,14Z,17Z)/20:5(5Z,8Z,11Z,14Z,17Z)/20:5(5Z,8Z,11Z,14Z,17Z))  (cytosol)
   Genes: PHATRDRAFT_49702

1037. Phospholipid: diacylglycerol acyltransferase (20:5(5Z,8Z,11Z,14Z,17Z)/20:5(5Z,8Z,11Z,14Z,17Z)/20:5(5Z,8Z,11Z,14Z,17Z)) (PLDAGAT_EPA_EPA_EPA_PE_16_c)
   1,2-Diacyl-sn-glycerol(20:5(5Z,8Z,11Z,14Z,17Z)/20:5(5Z,8Z,11Z,14Z,17Z)) + Phosphatidylethanolamine(18:2(9Z,12Z)/20:5(5Z,8Z,11Z,14Z,17Z)) → 1-18:2(9Z,12Z)-2-lysophosphatidylethanolamine + Triacylglycerol (20:5(5Z,8Z,11Z,14Z,17Z)/20:5(5Z,8Z,11Z,14Z,17Z)/20:5(5Z,8Z,11Z,14Z,17Z))  (cytosol)
   Genes: PHATRDRAFT_49702

1038. Acyl-ACP: diacylglycerol acyltransferase (16:1(9Z)/16:0/18:1(9Z)) (AACPDAGAT_HDE_PALM_OLE_h)
   Cis-octadec-11-enoyl-[acyl-carrier protein] (n-C18:1) + 1,2-Diacyl-sn-glycerol(16:1(9Z)/16:0) → Acyl carrier protein + Triacylglycerol (16:1(9Z)/16:0/18:1(9Z))  (chloroplast)
   Genes: PHATRDRAFT_43469

1039. Acyl-ACP: diacylglycerol acyltransferase (16:1(9Z)/16:1(9Z)/16:0) (AACPDAGAT_HDE_HDE_PALM_h)
   Palmitoyl-ACP (n-C16:0ACP) + 1,2-Diacyl-sn-glycerol (dihexadec-9-enoyl, n-C16:1) → Acyl carrier protein + Triacylglycerol (16:1(9Z)/16:1(9Z)/16:0)  (chloroplast)
   Genes: PHATRDRAFT_43469

1040. Acyl-ACP: diacylglycerol acyltransferase (16:1(9Z)/16:1(9Z)/16:1(9Z)) (AACPDAGAT_HDE_HDE_HDE_h)
   Cis-hexadec-9-enoyl-[acyl-carrier protein] (n-C16:1) + 1,2-Diacyl-sn-glycerol (dihexadec-9-enoyl, n-C16:1) → Acyl carrier protein + Triacylglycerol (16:1(9Z)/16:1(9Z)/16:1(9Z))  (chloroplast)
   Genes: PHATRDRAFT_43469

1041. Acyl-ACP: diacylglycerol acyltransferase (16:1(9Z)/16:1(9Z)/18:1(9Z)) (AACPDAGAT_HDE_HDE_OLE_h)
   Cis-octadec-11-enoyl-[acyl-carrier protein] (n-C18:1) + 1,2-Diacyl-sn-glycerol (dihexadec-9-enoyl, n-C16:1) → Acyl carrier protein + Triacylglycerol (16:1(9Z)/16:1(9Z)/18:1(9Z))  (chloroplast)
   Genes: PHATRDRAFT_43469

1042. Acyl-ACP: diacylglycerol acyltransferase (18:1(9Z)/16:0/16:0) (AACPDAGAT_OLE_PALM_PALM_h)
   Palmitoyl-ACP (n-C16:0ACP) + 1,2-Diacyl-sn-glycerol (1-(9Z)-octadecenoyl,2-hexadecanoyl, 18:1(9Z)/16:0) → Acyl carrier protein + Triacylglycerol (18:1(9Z)/16:0/16:0)  (chloroplast)
   Genes: PHATRDRAFT_43469

1043. Acyl-ACP: diacylglycerol acyltransferase (18:1(9Z)/16:0/16:1(9Z)) (AACPDAGAT_OLE_PALM_HDE_h)
   Cis-hexadec-9-enoyl-[acyl-carrier protein] (n-C16:1) + 1,2-Diacyl-sn-glycerol (1-(9Z)-octadecenoyl,2-hexadecanoyl, 18:1(9Z)/16:0) → Acyl carrier protein + Triacylglycerol (18:1(9Z)/16:0/16:1(9Z))  (chloroplast)
   Genes: PHATRDRAFT_43469

1044. Acyl-ACP: diacylglycerol acyltransferase (18:1(9Z)/16:1(9Z)/16:1(9Z)) (AACPDAGAT_OLE_HDE_HDE_h)
   Cis-hexadec-9-enoyl-[acyl-carrier protein] (n-C16:1) + 1,2-Diacyl-sn-glycerol (1-(9Z)-octadecenoyl,2-(9Z)-hexadecenoyl, 18:1(9Z)/16:1(9Z)) → Acyl carrier protein + Triacylglycerol (18:1(9Z)/16:1(9Z)/16:1(9Z))  (chloroplast)
   Genes: PHATRDRAFT_43469

1045. Acyl-ACP: diacylglycerol acyltransferase (18:1(9Z)/16:1(9Z)/18:1(9Z)) (AACPDAGAT_OLE_HDE_OLE_h)
   Cis-octadec-11-enoyl-[acyl-carrier protein] (n-C18:1) + 1,2-Diacyl-sn-glycerol (1-(9Z)-octadecenoyl,2-(9Z)-hexadecenoyl, 18:1(9Z)/16:1(9Z)) → Acyl carrier protein + Triacylglycerol (18:1(9Z)/16:1(9Z)/18:1(9Z))  (chloroplast)
   Genes: PHATRDRAFT_43469

1046. Acyl-COA: diacylglycerol acyltransferase (16:1(9Z)/22:6(4Z,7Z,10Z,13Z,16Z,19Z)/16:4(6Z,9Z,12Z,15Z)) (ACOADAGAT_HDE_DHA_HDTTE_c)
   1,2-Diacyl-sn-glycerol(16:1(9Z)/22:6(4Z,7Z,10Z,13Z,16Z,19Z)) + (6Z,9Z,12Z,15Z)-hexadecatetraenoyl-CoA (C16:4) → Coenzyme A + Triacylglycerol (16:1(9Z)/22:6(4Z,7Z,10Z,13Z,16Z,19Z)/16:4(6Z,9Z,12Z,15Z))  (cytosol)
   Genes: PHATRDRAFT_9794

1047. Acyl-COA: diacylglycerol acyltransferase (22:6(4Z,7Z,10Z,13Z,16Z,19Z)/20:5(5Z,8Z,11Z,14Z,17Z)/16:4(6Z,9Z,12Z,15Z)) (ACOADAGAT_DHA_EPA_HDTTE_c)
   1,2-Diacyl-sn-glycerol(22:6(4Z,7Z,10Z,13Z,16Z,19Z)/20:5(5Z,8Z,11Z,14Z,17Z)) + (6Z,9Z,12Z,15Z)-hexadecatetraenoyl-CoA (C16:4) → Coenzyme A + Triacylglycerol (22:6(4Z,7Z,10Z,13Z,16Z,19Z)/20:5(5Z,8Z,11Z,14Z,17Z)/16:4(6Z,9Z,12Z,15Z))  (cytosol)
   Genes: PHATRDRAFT_9794

1048. Acyl-COA: diacylglycerol acyltransferase (14:0/20:5(5Z,8Z,11Z,14Z,17Z)/16:4(6Z,9Z,12Z,15Z)) (ACOADAGAT_MYRS_EPA_HDTTE_c)
   1,2-Diacyl-sn-glycerol(14:0/20:5(5Z,8Z,11Z,14Z,17Z)) + (6Z,9Z,12Z,15Z)-hexadecatetraenoyl-CoA (C16:4) → Coenzyme A + Triacylglycerol (14:0/20:5(5Z,8Z,11Z,14Z,17Z)/16:4(6Z,9Z,12Z,15Z))  (cytosol)
   Genes: PHATRDRAFT_9794

1049. Acyl-COA: diacylglycerol acyltransferase (16:1(9Z)/20:5(5Z,8Z,11Z,14Z,17Z)/16:4(6Z,9Z,12Z,15Z)) (ACOADAGAT_HDE_EPA_HDTTE_c)
   1,2-Diacyl-sn-glycerol(16:1(9Z)/20:5(5Z,8Z,11Z,14Z,17Z)) + (6Z,9Z,12Z,15Z)-hexadecatetraenoyl-CoA (C16:4) → Coenzyme A + Triacylglycerol (16:1(9Z)/20:5(5Z,8Z,11Z,14Z,17Z)/16:4(6Z,9Z,12Z,15Z))  (cytosol)
   Genes: PHATRDRAFT_9794

1050. Acyl-COA: diacylglycerol acyltransferase (20:5(5Z,8Z,11Z,14Z,17Z)/20:5(5Z,8Z,11Z,14Z,17Z)/16:4(6Z,9Z,12Z,15Z)) (ACOADAGAT_EPA_EPA_HDTTE_c)
   1,2-Diacyl-sn-glycerol(20:5(5Z,8Z,11Z,14Z,17Z)/20:5(5Z,8Z,11Z,14Z,17Z)) + (6Z,9Z,12Z,15Z)-hexadecatetraenoyl-CoA (C16:4) → Coenzyme A + Triacylglycerol (20:5(5Z,8Z,11Z,14Z,17Z)/20:5(5Z,8Z,11Z,14Z,17Z)/16:4(6Z,9Z,12Z,15Z))  (cytosol)
   Genes: PHATRDRAFT_9794

1051. Acyl-COA: diacylglycerol acyltransferase (16:1(9Z)/20:5(5Z,8Z,11Z,14Z,17Z)/16:3(6Z,9Z,12Z)) (ACOADAGAT_HDE_EPA_HDTE_c)
   (6Z,9Z,12Z)-hexadecatrienoyl-CoA (C16:3) + 1,2-Diacyl-sn-glycerol(16:1(9Z)/20:5(5Z,8Z,11Z,14Z,17Z)) → Coenzyme A + Triacylglycerol (16:1(9Z)/20:5(5Z,8Z,11Z,14Z,17Z)/16:3(6Z,9Z,12Z))  (cytosol)
   Genes: PHATRDRAFT_9794

1052. Acyl-COA: diacylglycerol acyltransferase (20:5(5Z,8Z,11Z,14Z,17Z)/20:5(5Z,8Z,11Z,14Z,17Z)/16:3(6Z,9Z,12Z)) (ACOADAGAT_EPA_EPA_HDTE_c)
   (6Z,9Z,12Z)-hexadecatrienoyl-CoA (C16:3) + 1,2-Diacyl-sn-glycerol(20:5(5Z,8Z,11Z,14Z,17Z)/20:5(5Z,8Z,11Z,14Z,17Z)) → Coenzyme A + Triacylglycerol (20:5(5Z,8Z,11Z,14Z,17Z)/20:5(5Z,8Z,11Z,14Z,17Z)/16:3(6Z,9Z,12Z))  (cytosol)
   Genes: PHATRDRAFT_9794

1053. Acyl-ACP: diacylglycerol acyltransferase (16:1(9Z)/16:0/16:0) (AACPDAGAT_HDE_PALM_PALM_h)
   Palmitoyl-ACP (n-C16:0ACP) + 1,2-Diacyl-sn-glycerol(16:1(9Z)/16:0) → Acyl carrier protein + Triacylglycerol (16:1(9Z)/16:0/16:0)  (chloroplast)
   Genes: PHATRDRAFT_43469

1054. Acyl-CoA: diacylglycerol acyltransferase (14:0/16:1(9Z)/16:1(9Z)) (ACOADAGAT_MYRS_HDE_HDE_c)
   Hexadecenoyl-CoA (n-C16:1CoA) + 1,2-Diacyl-sn-glycerol(14:0/16:1(9Z)) → Coenzyme A + Triacylglycerol (14:0/16:1(9Z)/16:1(9Z))  (cytosol)
   Genes: PHATRDRAFT_9794 or PHATRDRAFT_49462 or PHATRDRAFT_49544 or PHATRDRAFT_31662

1055. Acyl-CoA: diacylglycerol acyltransferase (14:0/16:1(9Z)/16:0) (ACOADAGAT_MYRS_HDE_PALM_c)
   Palmitoyl-CoA (n-C16:0CoA) + 1,2-Diacyl-sn-glycerol(14:0/16:1(9Z)) → Coenzyme A + Triacylglycerol (14:0/16:1(9Z)/16:0)  (cytosol)
   Genes: PHATRDRAFT_9794 or PHATRDRAFT_49462 or PHATRDRAFT_49544 or PHATRDRAFT_31662

1056. Acyl-CoA: diacylglycerol acyltransferase (16:1(9Z)/16:0/16:0) (ACOADAGAT_HDE_PALM_PALM_c)
   Palmitoyl-CoA (n-C16:0CoA) + 1,2-Diacyl-sn-glycerol(16:1(9Z)/16:0) → Coenzyme A + Triacylglycerol (16:1(9Z)/16:0/16:0)  (cytosol)
   Genes: PHATRDRAFT_9794 or PHATRDRAFT_49462 or PHATRDRAFT_49544 or PHATRDRAFT_31662

1057. Acyl-CoA: diacylglycerol acyltransferase (16:1(9Z)/16:0/20:5(5Z,8Z,11Z,14Z,17Z)) (ACOADAGAT_HDE_PALM_EPA_c)
   Timnodonyl coenzyme A + 1,2-Diacyl-sn-glycerol(16:1(9Z)/16:0) → Coenzyme A + Triacylglycerol (16:1(9Z)/16:0/20:5(5Z,8Z,11Z,14Z,17Z))  (cytosol)
   Genes: PHATRDRAFT_9794 or PHATRDRAFT_49462 or PHATRDRAFT_49544 or PHATRDRAFT_31662

1058. Phospholipid: diacylglycerol acyltransferase (14:0/16:1(9Z)/16:1(9Z)) (PLDAGAT_MYRS_HDE_HDE_PC_1_c)
   1,2-Diacyl-sn-glycerol(14:0/16:1(9Z)) + Phosphatidylcholine(14:0/16:1(9Z)) → 1-14:0-2-lysophosphatidylcholine + Triacylglycerol (14:0/16:1(9Z)/16:1(9Z))  (cytosol)
   Genes: PHATRDRAFT_49702

1059. Phospholipid: diacylglycerol acyltransferase (14:0/16:1(9Z)/16:1(9Z)) (PLDAGAT_MYRS_HDE_HDE_PC_2_c)
   1,2-Diacyl-sn-glycerol(14:0/16:1(9Z)) + Phosphatidylcholine(16:0/16:1(9Z)) → 1-16:0-2-lysophosphatidylcholine + Triacylglycerol (14:0/16:1(9Z)/16:1(9Z))  (cytosol)
   Genes: PHATRDRAFT_49702

1060. Phospholipid: diacylglycerol acyltransferase (14:0/16:1(9Z)/16:1(9Z)) (PLDAGAT_MYRS_HDE_HDE_PC_3_c)
   1,2-Diacyl-sn-glycerol(14:0/16:1(9Z)) + Phosphatidylcholine(16:1(9Z)/16:1(9Z)) → 1-16:1(9Z)-2-lysophosphatidylcholine + Triacylglycerol (14:0/16:1(9Z)/16:1(9Z))  (cytosol)
   Genes: PHATRDRAFT_49702

1061. Phospholipid: diacylglycerol acyltransferase (14:0/16:1(9Z)/16:1(9Z)) (PLDAGAT_MYRS_HDE_HDE_PC_4_c)
   1,2-Diacyl-sn-glycerol(14:0/16:1(9Z)) + Phosphatidylcholine(18:0/16:1(9Z)) → 1-18:0-2-lysophosphatidylcholine + Triacylglycerol (14:0/16:1(9Z)/16:1(9Z))  (cytosol)
   Genes: PHATRDRAFT_49702

1062. Phospholipid: diacylglycerol acyltransferase (14:0/16:1(9Z)/16:1(9Z)) (PLDAGAT_MYRS_HDE_HDE_PC_5_c)
   1,2-Diacyl-sn-glycerol(14:0/16:1(9Z)) + Phosphatidylcholine(18:1(9Z)/16:1(9Z)) → 1-18:1(9Z)-2-lysophosphatidylcholine + Triacylglycerol (14:0/16:1(9Z)/16:1(9Z))  (cytosol)
   Genes: PHATRDRAFT_49702

1063. Phospholipid: diacylglycerol acyltransferase (14:0/16:1(9Z)/16:1(9Z)) (PLDAGAT_MYRS_HDE_HDE_PC_6_c)
   1,2-Diacyl-sn-glycerol(14:0/16:1(9Z)) + Phosphatidylcholine(20:5(5Z,8Z,11Z,14Z,17Z)/16:1(9Z)) → 1-20:5(5Z,8Z,11Z,14Z,17Z)-2-lysophosphatidylcholine + Triacylglycerol (14:0/16:1(9Z)/16:1(9Z))  (cytosol)
   Genes: PHATRDRAFT_49702

1064. Phospholipid: diacylglycerol acyltransferase (14:0/16:1(9Z)/16:1(9Z)) (PLDAGAT_MYRS_HDE_HDE_PC_7_c)
   1,2-Diacyl-sn-glycerol(14:0/16:1(9Z)) + Phosphatidylcholine(22:6(4Z,7Z,10Z,13Z,16Z,19Z)/16:1(9Z)) → 1-22:6(4Z,7Z,10Z,13Z,16Z,19Z)-2-lysophosphatidylcholine + Triacylglycerol (14:0/16:1(9Z)/16:1(9Z))  (cytosol)
   Genes: PHATRDRAFT_49702

1065. Phospholipid: diacylglycerol acyltransferase (14:0/16:1(9Z)/16:1(9Z)) (PLDAGAT_MYRS_HDE_HDE_PC_8_c)
   1,2-Diacyl-sn-glycerol(14:0/16:1(9Z)) + Phosphatidylcholine(18:2(9Z,12Z)/16:1(9Z)) → 1-18:2(9Z,12Z)-2-lysophosphatidylcholine + Triacylglycerol (14:0/16:1(9Z)/16:1(9Z))  (cytosol)
   Genes: PHATRDRAFT_49702

1066. Phospholipid: diacylglycerol acyltransferase (14:0/16:1(9Z)/16:1(9Z)) (PLDAGAT_MYRS_HDE_HDE_PE_9_c)
   1,2-Diacyl-sn-glycerol(14:0/16:1(9Z)) + Phosphatidylethanolamine(14:0/16:1(9Z)) → 1-Acyl-sn-glycero-3-phosphoethanolamine (n-C14:0) + Triacylglycerol (14:0/16:1(9Z)/16:1(9Z))  (cytosol)
   Genes: PHATRDRAFT_49702

1067. Phospholipid: diacylglycerol acyltransferase (14:0/16:1(9Z)/16:1(9Z)) (PLDAGAT_MYRS_HDE_HDE_PE_10_c)
   1,2-Diacyl-sn-glycerol(14:0/16:1(9Z)) + Phosphatidylethanolamine(16:0/16:1(9Z)) → 1-Acyl-sn-glycero-3-phosphoethanolamine (n-C16:0) + Triacylglycerol (14:0/16:1(9Z)/16:1(9Z))  (cytosol)
   Genes: PHATRDRAFT_49702

1068. Phospholipid: diacylglycerol acyltransferase (14:0/16:1(9Z)/16:1(9Z)) (PLDAGAT_MYRS_HDE_HDE_PE_11_c)
   1,2-Diacyl-sn-glycerol(14:0/16:1(9Z)) + Phosphatidylethanolamine (dihexadec-9enoyl, n-C16:1) → 1-Acyl-sn-glycero-3-phosphoethanolamine (n-C16:1) + Triacylglycerol (14:0/16:1(9Z)/16:1(9Z))  (cytosol)
   Genes: PHATRDRAFT_49702

1069. Phospholipid: diacylglycerol acyltransferase (14:0/16:1(9Z)/16:1(9Z)) (PLDAGAT_MYRS_HDE_HDE_PE_12_c)
   1,2-Diacyl-sn-glycerol(14:0/16:1(9Z)) + Phosphatidylethanolamine(18:0/16:1(9Z)) → 1-Acyl-sn-glycero-3-phosphoethanolamine (n-C18:0) + Triacylglycerol (14:0/16:1(9Z)/16:1(9Z))  (cytosol)
   Genes: PHATRDRAFT_49702

1070. Phospholipid: diacylglycerol acyltransferase (14:0/16:1(9Z)/16:1(9Z)) (PLDAGAT_MYRS_HDE_HDE_PE_13_c)
   1,2-Diacyl-sn-glycerol(14:0/16:1(9Z)) + Phosphatidylethanolamine(18:1(9Z)/16:1(9Z)) → 1-Acyl-sn-glycero-3-phosphoethanolamine (n-C18:1) + Triacylglycerol (14:0/16:1(9Z)/16:1(9Z))  (cytosol)
   Genes: PHATRDRAFT_49702

1071. Phospholipid: diacylglycerol acyltransferase (14:0/16:1(9Z)/16:1(9Z)) (PLDAGAT_MYRS_HDE_HDE_PE_14_c)
   1,2-Diacyl-sn-glycerol(14:0/16:1(9Z)) + Phosphatidylethanolamine(20:5(5Z,8Z,11Z,14Z,17Z)/16:1(9Z)) → 1-20:5(5Z,8Z,11Z,14Z,17Z)-2-lysophosphatidylethanolamine + Triacylglycerol (14:0/16:1(9Z)/16:1(9Z))  (cytosol)
   Genes: PHATRDRAFT_49702

1072. Phospholipid: diacylglycerol acyltransferase (14:0/16:1(9Z)/16:1(9Z)) (PLDAGAT_MYRS_HDE_HDE_PE_15_c)
   1,2-Diacyl-sn-glycerol(14:0/16:1(9Z)) + Phosphatidylethanolamine(22:6(4Z,7Z,10Z,13Z,16Z,19Z)/16:1(9Z)) → 1-22:6(4Z,7Z,10Z,13Z,16Z,19Z)-2-lysophosphatidylethanolamine + Triacylglycerol (14:0/16:1(9Z)/16:1(9Z))  (cytosol)
   Genes: PHATRDRAFT_49702

1073. Phospholipid: diacylglycerol acyltransferase (14:0/16:1(9Z)/16:1(9Z)) (PLDAGAT_MYRS_HDE_HDE_PE_16_c)
   1,2-Diacyl-sn-glycerol(14:0/16:1(9Z)) + Phosphatidylethanolamine(18:2(9Z,12Z)/16:1(9Z)) → 1-18:2(9Z,12Z)-2-lysophosphatidylethanolamine + Triacylglycerol (14:0/16:1(9Z)/16:1(9Z))  (cytosol)
   Genes: PHATRDRAFT_49702

1074. Phospholipid: diacylglycerol acyltransferase (14:0/16:1(9Z)/16:0) (PLDAGAT_MYRS_HDE_PALM_PC_1_c)
   1,2-Diacyl-sn-glycerol(14:0/16:1(9Z)) + Phosphatidylcholine(14:0/16:0) → 1-14:0-2-lysophosphatidylcholine + Triacylglycerol (14:0/16:1(9Z)/16:0)  (cytosol)
   Genes: PHATRDRAFT_49702

1075. Phospholipid: diacylglycerol acyltransferase (14:0/16:1(9Z)/16:0) (PLDAGAT_MYRS_HDE_PALM_PC_2_c)
   1,2-Diacyl-sn-glycerol(14:0/16:1(9Z)) + Phosphatidylcholine(16:0/16:0) → 1-16:0-2-lysophosphatidylcholine + Triacylglycerol (14:0/16:1(9Z)/16:0)  (cytosol)
   Genes: PHATRDRAFT_49702

1076. Phospholipid: diacylglycerol acyltransferase (14:0/16:1(9Z)/16:0) (PLDAGAT_MYRS_HDE_PALM_PC_3_c)
   1,2-Diacyl-sn-glycerol(14:0/16:1(9Z)) + Phosphatidylcholine(16:1(9Z)/16:0) → 1-16:1(9Z)-2-lysophosphatidylcholine + Triacylglycerol (14:0/16:1(9Z)/16:0)  (cytosol)
   Genes: PHATRDRAFT_49702

1077. Phospholipid: diacylglycerol acyltransferase (14:0/16:1(9Z)/16:0) (PLDAGAT_MYRS_HDE_PALM_PC_4_c)
   1,2-Diacyl-sn-glycerol(14:0/16:1(9Z)) + Phosphatidylcholine(18:0/16:0) → 1-18:0-2-lysophosphatidylcholine + Triacylglycerol (14:0/16:1(9Z)/16:0)  (cytosol)
   Genes: PHATRDRAFT_49702

1078. Phospholipid: diacylglycerol acyltransferase (14:0/16:1(9Z)/16:0) (PLDAGAT_MYRS_HDE_PALM_PC_5_c)
   1,2-Diacyl-sn-glycerol(14:0/16:1(9Z)) + Phosphatidylcholine(18:1(9Z)/16:0) → 1-18:1(9Z)-2-lysophosphatidylcholine + Triacylglycerol (14:0/16:1(9Z)/16:0)  (cytosol)
   Genes: PHATRDRAFT_49702

1079. Phospholipid: diacylglycerol acyltransferase (14:0/16:1(9Z)/16:0) (PLDAGAT_MYRS_HDE_PALM_PC_6_c)
   1,2-Diacyl-sn-glycerol(14:0/16:1(9Z)) + Phosphatidylcholine(20:5(5Z,8Z,11Z,14Z,17Z)/16:0) → 1-20:5(5Z,8Z,11Z,14Z,17Z)-2-lysophosphatidylcholine + Triacylglycerol (14:0/16:1(9Z)/16:0)  (cytosol)
   Genes: PHATRDRAFT_49702

1080. Phospholipid: diacylglycerol acyltransferase (14:0/16:1(9Z)/16:0) (PLDAGAT_MYRS_HDE_PALM_PC_7_c)
   1,2-Diacyl-sn-glycerol(14:0/16:1(9Z)) + Phosphatidylcholine(22:6(4Z,7Z,10Z,13Z,16Z,19Z)/16:0) → 1-22:6(4Z,7Z,10Z,13Z,16Z,19Z)-2-lysophosphatidylcholine + Triacylglycerol (14:0/16:1(9Z)/16:0)  (cytosol)
   Genes: PHATRDRAFT_49702

1081. Phospholipid: diacylglycerol acyltransferase (14:0/16:1(9Z)/16:0) (PLDAGAT_MYRS_HDE_PALM_PC_8_c)
   1,2-Diacyl-sn-glycerol(14:0/16:1(9Z)) + Phosphatidylcholine(18:2(9Z,12Z)/16:0) → 1-18:2(9Z,12Z)-2-lysophosphatidylcholine + Triacylglycerol (14:0/16:1(9Z)/16:0)  (cytosol)
   Genes: PHATRDRAFT_49702

1082. Phospholipid: diacylglycerol acyltransferase (14:0/16:1(9Z)/16:0) (PLDAGAT_MYRS_HDE_PALM_PE_9_c)
   1,2-Diacyl-sn-glycerol(14:0/16:1(9Z)) + Phosphatidylethanolamine(14:0/16:0) → 1-Acyl-sn-glycero-3-phosphoethanolamine (n-C14:0) + Triacylglycerol (14:0/16:1(9Z)/16:0)  (cytosol)
   Genes: PHATRDRAFT_49702

1083. Phospholipid: diacylglycerol acyltransferase (14:0/16:1(9Z)/16:0) (PLDAGAT_MYRS_HDE_PALM_PE_10_c)
   1,2-Diacyl-sn-glycerol(14:0/16:1(9Z)) + Phosphatidylethanolamine (dihexadecanoyl, n-C16:0) → 1-Acyl-sn-glycero-3-phosphoethanolamine (n-C16:0) + Triacylglycerol (14:0/16:1(9Z)/16:0)  (cytosol)
   Genes: PHATRDRAFT_49702

1084. Phospholipid: diacylglycerol acyltransferase (14:0/16:1(9Z)/16:0) (PLDAGAT_MYRS_HDE_PALM_PE_11_c)
   1,2-Diacyl-sn-glycerol(14:0/16:1(9Z)) + Phosphatidylethanolamine(16:1(9Z)/16:0) → 1-Acyl-sn-glycero-3-phosphoethanolamine (n-C16:1) + Triacylglycerol (14:0/16:1(9Z)/16:0)  (cytosol)
   Genes: PHATRDRAFT_49702

1085. Phospholipid: diacylglycerol acyltransferase (14:0/16:1(9Z)/16:0) (PLDAGAT_MYRS_HDE_PALM_PE_12_c)
   1,2-Diacyl-sn-glycerol(14:0/16:1(9Z)) + Phosphatidylethanolamine(18:0/16:0) → 1-Acyl-sn-glycero-3-phosphoethanolamine (n-C18:0) + Triacylglycerol (14:0/16:1(9Z)/16:0)  (cytosol)
   Genes: PHATRDRAFT_49702

1086. Phospholipid: diacylglycerol acyltransferase (14:0/16:1(9Z)/16:0) (PLDAGAT_MYRS_HDE_PALM_PE_13_c)
   1,2-Diacyl-sn-glycerol(14:0/16:1(9Z)) + Phosphatidylethanolamine(18:1(9Z)/16:0) → 1-Acyl-sn-glycero-3-phosphoethanolamine (n-C18:1) + Triacylglycerol (14:0/16:1(9Z)/16:0)  (cytosol)
   Genes: PHATRDRAFT_49702

1087. Phospholipid: diacylglycerol acyltransferase (14:0/16:1(9Z)/16:0) (PLDAGAT_MYRS_HDE_PALM_PE_14_c)
   1,2-Diacyl-sn-glycerol(14:0/16:1(9Z)) + Phosphatidylethanolamine(20:5(5Z,8Z,11Z,14Z,17Z)/16:0) → 1-20:5(5Z,8Z,11Z,14Z,17Z)-2-lysophosphatidylethanolamine + Triacylglycerol (14:0/16:1(9Z)/16:0)  (cytosol)
   Genes: PHATRDRAFT_49702

1088. Phospholipid: diacylglycerol acyltransferase (14:0/16:1(9Z)/16:0) (PLDAGAT_MYRS_HDE_PALM_PE_15_c)
   1,2-Diacyl-sn-glycerol(14:0/16:1(9Z)) + Phosphatidylethanolamine(22:6(4Z,7Z,10Z,13Z,16Z,19Z)/16:0) → 1-22:6(4Z,7Z,10Z,13Z,16Z,19Z)-2-lysophosphatidylethanolamine + Triacylglycerol (14:0/16:1(9Z)/16:0)  (cytosol)
   Genes: PHATRDRAFT_49702

1089. Phospholipid: diacylglycerol acyltransferase (14:0/16:1(9Z)/16:0) (PLDAGAT_MYRS_HDE_PALM_PE_16_c)
   1,2-Diacyl-sn-glycerol(14:0/16:1(9Z)) + Phosphatidylethanolamine(18:2(9Z,12Z)/16:0) → 1-18:2(9Z,12Z)-2-lysophosphatidylethanolamine + Triacylglycerol (14:0/16:1(9Z)/16:0)  (cytosol)
   Genes: PHATRDRAFT_49702

1090. Phospholipid: diacylglycerol acyltransferase (16:1(9Z)/16:0/16:0) (PLDAGAT_HDE_PALM_PALM_PC_1_c)
   1,2-Diacyl-sn-glycerol(16:1(9Z)/16:0) + Phosphatidylcholine(14:0/16:0) → 1-14:0-2-lysophosphatidylcholine + Triacylglycerol (16:1(9Z)/16:0/16:0)  (cytosol)
   Genes: PHATRDRAFT_49702

1091. Phospholipid: diacylglycerol acyltransferase (16:1(9Z)/16:0/16:0) (PLDAGAT_HDE_PALM_PALM_PC_2_c)
   1,2-Diacyl-sn-glycerol(16:1(9Z)/16:0) + Phosphatidylcholine(16:0/16:0) → 1-16:0-2-lysophosphatidylcholine + Triacylglycerol (16:1(9Z)/16:0/16:0)  (cytosol)
   Genes: PHATRDRAFT_49702

1092. Phospholipid: diacylglycerol acyltransferase (16:1(9Z)/16:0/16:0) (PLDAGAT_HDE_PALM_PALM_PC_3_c)
   1,2-Diacyl-sn-glycerol(16:1(9Z)/16:0) + Phosphatidylcholine(16:1(9Z)/16:0) → 1-16:1(9Z)-2-lysophosphatidylcholine + Triacylglycerol (16:1(9Z)/16:0/16:0)  (cytosol)
   Genes: PHATRDRAFT_49702

1093. Phospholipid: diacylglycerol acyltransferase (16:1(9Z)/16:0/16:0) (PLDAGAT_HDE_PALM_PALM_PC_4_c)
   1,2-Diacyl-sn-glycerol(16:1(9Z)/16:0) + Phosphatidylcholine(18:0/16:0) → 1-18:0-2-lysophosphatidylcholine + Triacylglycerol (16:1(9Z)/16:0/16:0)  (cytosol)
   Genes: PHATRDRAFT_49702

1094. Phospholipid: diacylglycerol acyltransferase (16:1(9Z)/16:0/16:0) (PLDAGAT_HDE_PALM_PALM_PC_5_c)
   1,2-Diacyl-sn-glycerol(16:1(9Z)/16:0) + Phosphatidylcholine(18:1(9Z)/16:0) → 1-18:1(9Z)-2-lysophosphatidylcholine + Triacylglycerol (16:1(9Z)/16:0/16:0)  (cytosol)
   Genes: PHATRDRAFT_49702

1095. Phospholipid: diacylglycerol acyltransferase (16:1(9Z)/16:0/16:0) (PLDAGAT_HDE_PALM_PALM_PC_6_c)
   1,2-Diacyl-sn-glycerol(16:1(9Z)/16:0) + Phosphatidylcholine(20:5(5Z,8Z,11Z,14Z,17Z)/16:0) → 1-20:5(5Z,8Z,11Z,14Z,17Z)-2-lysophosphatidylcholine + Triacylglycerol (16:1(9Z)/16:0/16:0)  (cytosol)
   Genes: PHATRDRAFT_49702

1096. Phospholipid: diacylglycerol acyltransferase (16:1(9Z)/16:0/16:0) (PLDAGAT_HDE_PALM_PALM_PC_7_c)
   1,2-Diacyl-sn-glycerol(16:1(9Z)/16:0) + Phosphatidylcholine(22:6(4Z,7Z,10Z,13Z,16Z,19Z)/16:0) → 1-22:6(4Z,7Z,10Z,13Z,16Z,19Z)-2-lysophosphatidylcholine + Triacylglycerol (16:1(9Z)/16:0/16:0)  (cytosol)
   Genes: PHATRDRAFT_49702

1097. Phospholipid: diacylglycerol acyltransferase (16:1(9Z)/16:0/16:0) (PLDAGAT_HDE_PALM_PALM_PC_8_c)
   1,2-Diacyl-sn-glycerol(16:1(9Z)/16:0) + Phosphatidylcholine(18:2(9Z,12Z)/16:0) → 1-18:2(9Z,12Z)-2-lysophosphatidylcholine + Triacylglycerol (16:1(9Z)/16:0/16:0)  (cytosol)
   Genes: PHATRDRAFT_49702

1098. Phospholipid: diacylglycerol acyltransferase (16:1(9Z)/16:0/16:0) (PLDAGAT_HDE_PALM_PALM_PE_9_c)
   1,2-Diacyl-sn-glycerol(16:1(9Z)/16:0) + Phosphatidylethanolamine(14:0/16:0) → 1-Acyl-sn-glycero-3-phosphoethanolamine (n-C14:0) + Triacylglycerol (16:1(9Z)/16:0/16:0)  (cytosol)
   Genes: PHATRDRAFT_49702

1099. Phospholipid: diacylglycerol acyltransferase (16:1(9Z)/16:0/16:0) (PLDAGAT_HDE_PALM_PALM_PE_10_c)
   1,2-Diacyl-sn-glycerol(16:1(9Z)/16:0) + Phosphatidylethanolamine (dihexadecanoyl, n-C16:0) → 1-Acyl-sn-glycero-3-phosphoethanolamine (n-C16:0) + Triacylglycerol (16:1(9Z)/16:0/16:0)  (cytosol)
   Genes: PHATRDRAFT_49702

1100. Phospholipid: diacylglycerol acyltransferase (16:1(9Z)/16:0/16:0) (PLDAGAT_HDE_PALM_PALM_PE_11_c)
   1,2-Diacyl-sn-glycerol(16:1(9Z)/16:0) + Phosphatidylethanolamine(16:1(9Z)/16:0) → 1-Acyl-sn-glycero-3-phosphoethanolamine (n-C16:1) + Triacylglycerol (16:1(9Z)/16:0/16:0)  (cytosol)
   Genes: PHATRDRAFT_49702

1101. Phospholipid: diacylglycerol acyltransferase (16:1(9Z)/16:0/16:0) (PLDAGAT_HDE_PALM_PALM_PE_12_c)
   1,2-Diacyl-sn-glycerol(16:1(9Z)/16:0) + Phosphatidylethanolamine(18:0/16:0) → 1-Acyl-sn-glycero-3-phosphoethanolamine (n-C18:0) + Triacylglycerol (16:1(9Z)/16:0/16:0)  (cytosol)
   Genes: PHATRDRAFT_49702

1102. Phospholipid: diacylglycerol acyltransferase (16:1(9Z)/16:0/16:0) (PLDAGAT_HDE_PALM_PALM_PE_13_c)
   1,2-Diacyl-sn-glycerol(16:1(9Z)/16:0) + Phosphatidylethanolamine(18:1(9Z)/16:0) → 1-Acyl-sn-glycero-3-phosphoethanolamine (n-C18:1) + Triacylglycerol (16:1(9Z)/16:0/16:0)  (cytosol)
   Genes: PHATRDRAFT_49702

1103. Phospholipid: diacylglycerol acyltransferase (16:1(9Z)/16:0/16:0) (PLDAGAT_HDE_PALM_PALM_PE_14_c)
   1,2-Diacyl-sn-glycerol(16:1(9Z)/16:0) + Phosphatidylethanolamine(20:5(5Z,8Z,11Z,14Z,17Z)/16:0) → 1-20:5(5Z,8Z,11Z,14Z,17Z)-2-lysophosphatidylethanolamine + Triacylglycerol (16:1(9Z)/16:0/16:0)  (cytosol)
   Genes: PHATRDRAFT_49702

1104. Phospholipid: diacylglycerol acyltransferase (16:1(9Z)/16:0/16:0) (PLDAGAT_HDE_PALM_PALM_PE_15_c)
   1,2-Diacyl-sn-glycerol(16:1(9Z)/16:0) + Phosphatidylethanolamine(22:6(4Z,7Z,10Z,13Z,16Z,19Z)/16:0) → 1-22:6(4Z,7Z,10Z,13Z,16Z,19Z)-2-lysophosphatidylethanolamine + Triacylglycerol (16:1(9Z)/16:0/16:0)  (cytosol)
   Genes: PHATRDRAFT_49702

1105. Phospholipid: diacylglycerol acyltransferase (16:1(9Z)/16:0/16:0) (PLDAGAT_HDE_PALM_PALM_PE_16_c)
   1,2-Diacyl-sn-glycerol(16:1(9Z)/16:0) + Phosphatidylethanolamine(18:2(9Z,12Z)/16:0) → 1-18:2(9Z,12Z)-2-lysophosphatidylethanolamine + Triacylglycerol (16:1(9Z)/16:0/16:0)  (cytosol)
   Genes: PHATRDRAFT_49702

1106. Phospholipid: diacylglycerol acyltransferase (16:1(9Z)/16:0/20:5(5Z,8Z,11Z,14Z,17Z)) (PLDAGAT_HDE_PALM_EPA_PC_1_c)
   1,2-Diacyl-sn-glycerol(16:1(9Z)/16:0) + Phosphatidylcholine(14:0/20:5(5Z,8Z,11Z,14Z,17Z)) → 1-14:0-2-lysophosphatidylcholine + Triacylglycerol (16:1(9Z)/16:0/20:5(5Z,8Z,11Z,14Z,17Z))  (cytosol)
   Genes: PHATRDRAFT_49702

1107. Phospholipid: diacylglycerol acyltransferase (16:1(9Z)/16:0/20:5(5Z,8Z,11Z,14Z,17Z)) (PLDAGAT_HDE_PALM_EPA_PC_2_c)
   1,2-Diacyl-sn-glycerol(16:1(9Z)/16:0) + Phosphatidylcholine(16:0/20:5(5Z,8Z,11Z,14Z,17Z)) → 1-16:0-2-lysophosphatidylcholine + Triacylglycerol (16:1(9Z)/16:0/20:5(5Z,8Z,11Z,14Z,17Z))  (cytosol)
   Genes: PHATRDRAFT_49702

1108. Phospholipid: diacylglycerol acyltransferase (16:1(9Z)/16:0/20:5(5Z,8Z,11Z,14Z,17Z)) (PLDAGAT_HDE_PALM_EPA_PC_3_c)
   1,2-Diacyl-sn-glycerol(16:1(9Z)/16:0) + Phosphatidylcholine(16:1(9Z)/20:5(5Z,8Z,11Z,14Z,17Z)) → 1-16:1(9Z)-2-lysophosphatidylcholine + Triacylglycerol (16:1(9Z)/16:0/20:5(5Z,8Z,11Z,14Z,17Z))  (cytosol)
   Genes: PHATRDRAFT_49702

1109. Phospholipid: diacylglycerol acyltransferase (16:1(9Z)/16:0/20:5(5Z,8Z,11Z,14Z,17Z)) (PLDAGAT_HDE_PALM_EPA_PC_4_c)
   1,2-Diacyl-sn-glycerol(16:1(9Z)/16:0) + Phosphatidylcholine(18:0/20:5(5Z,8Z,11Z,14Z,17Z)) → 1-18:0-2-lysophosphatidylcholine + Triacylglycerol (16:1(9Z)/16:0/20:5(5Z,8Z,11Z,14Z,17Z))  (cytosol)
   Genes: PHATRDRAFT_49702

1110. Phospholipid: diacylglycerol acyltransferase (16:1(9Z)/16:0/20:5(5Z,8Z,11Z,14Z,17Z)) (PLDAGAT_HDE_PALM_EPA_PC_5_c)
   1,2-Diacyl-sn-glycerol(16:1(9Z)/16:0) + Phosphatidylcholine(18:1(9Z)/20:5(5Z,8Z,11Z,14Z,17Z)) → 1-18:1(9Z)-2-lysophosphatidylcholine + Triacylglycerol (16:1(9Z)/16:0/20:5(5Z,8Z,11Z,14Z,17Z))  (cytosol)
   Genes: PHATRDRAFT_49702

1111. Phospholipid: diacylglycerol acyltransferase (16:1(9Z)/16:0/20:5(5Z,8Z,11Z,14Z,17Z)) (PLDAGAT_HDE_PALM_EPA_PC_6_c)
   1,2-Diacyl-sn-glycerol(16:1(9Z)/16:0) + Phosphatidylcholine(20:5(5Z,8Z,11Z,14Z,17Z)/20:5(5Z,8Z,11Z,14Z,17Z)) → 1-20:5(5Z,8Z,11Z,14Z,17Z)-2-lysophosphatidylcholine + Triacylglycerol (16:1(9Z)/16:0/20:5(5Z,8Z,11Z,14Z,17Z))  (cytosol)
   Genes: PHATRDRAFT_49702

1112. Phospholipid: diacylglycerol acyltransferase (16:1(9Z)/16:0/20:5(5Z,8Z,11Z,14Z,17Z)) (PLDAGAT_HDE_PALM_EPA_PC_7_c)
   1,2-Diacyl-sn-glycerol(16:1(9Z)/16:0) + Phosphatidylcholine(22:6(4Z,7Z,10Z,13Z,16Z,19Z)/20:5(5Z,8Z,11Z,14Z,17Z)) → 1-22:6(4Z,7Z,10Z,13Z,16Z,19Z)-2-lysophosphatidylcholine + Triacylglycerol (16:1(9Z)/16:0/20:5(5Z,8Z,11Z,14Z,17Z))  (cytosol)
   Genes: PHATRDRAFT_49702

1113. Phospholipid: diacylglycerol acyltransferase (16:1(9Z)/16:0/20:5(5Z,8Z,11Z,14Z,17Z)) (PLDAGAT_HDE_PALM_EPA_PC_8_c)
   1,2-Diacyl-sn-glycerol(16:1(9Z)/16:0) + Phosphatidylcholine(18:2(9Z,12Z)/20:5(5Z,8Z,11Z,14Z,17Z)) → 1-18:2(9Z,12Z)-2-lysophosphatidylcholine + Triacylglycerol (16:1(9Z)/16:0/20:5(5Z,8Z,11Z,14Z,17Z))  (cytosol)
   Genes: PHATRDRAFT_49702

1114. Phospholipid: diacylglycerol acyltransferase (16:1(9Z)/16:0/20:5(5Z,8Z,11Z,14Z,17Z)) (PLDAGAT_HDE_PALM_EPA_PE_9_c)
   1,2-Diacyl-sn-glycerol(16:1(9Z)/16:0) + Phosphatidylethanolamine(14:0/20:5(5Z,8Z,11Z,14Z,17Z)) → 1-Acyl-sn-glycero-3-phosphoethanolamine (n-C14:0) + Triacylglycerol (16:1(9Z)/16:0/20:5(5Z,8Z,11Z,14Z,17Z))  (cytosol)
   Genes: PHATRDRAFT_49702

1115. Phospholipid: diacylglycerol acyltransferase (16:1(9Z)/16:0/20:5(5Z,8Z,11Z,14Z,17Z)) (PLDAGAT_HDE_PALM_EPA_PE_10_c)
   1,2-Diacyl-sn-glycerol(16:1(9Z)/16:0) + Phosphatidylethanolamine(16:0/20:5(5Z,8Z,11Z,14Z,17Z)) → 1-Acyl-sn-glycero-3-phosphoethanolamine (n-C16:0) + Triacylglycerol (16:1(9Z)/16:0/20:5(5Z,8Z,11Z,14Z,17Z))  (cytosol)
   Genes: PHATRDRAFT_49702

1116. Phospholipid: diacylglycerol acyltransferase (16:1(9Z)/16:0/20:5(5Z,8Z,11Z,14Z,17Z)) (PLDAGAT_HDE_PALM_EPA_PE_11_c)
   1,2-Diacyl-sn-glycerol(16:1(9Z)/16:0) + Phosphatidylethanolamine(16:1(9Z)/20:5(5Z,8Z,11Z,14Z,17Z)) → 1-Acyl-sn-glycero-3-phosphoethanolamine (n-C16:1) + Triacylglycerol (16:1(9Z)/16:0/20:5(5Z,8Z,11Z,14Z,17Z))  (cytosol)
   Genes: PHATRDRAFT_49702

1117. Phospholipid: diacylglycerol acyltransferase (16:1(9Z)/16:0/20:5(5Z,8Z,11Z,14Z,17Z)) (PLDAGAT_HDE_PALM_EPA_PE_12_c)
   1,2-Diacyl-sn-glycerol(16:1(9Z)/16:0) + Phosphatidylethanolamine(18:0/20:5(5Z,8Z,11Z,14Z,17Z)) → 1-Acyl-sn-glycero-3-phosphoethanolamine (n-C18:0) + Triacylglycerol (16:1(9Z)/16:0/20:5(5Z,8Z,11Z,14Z,17Z))  (cytosol)
   Genes: PHATRDRAFT_49702

1118. Phospholipid: diacylglycerol acyltransferase (16:1(9Z)/16:0/20:5(5Z,8Z,11Z,14Z,17Z)) (PLDAGAT_HDE_PALM_EPA_PE_13_c)
   1,2-Diacyl-sn-glycerol(16:1(9Z)/16:0) + Phosphatidylethanolamine(18:1(9Z)/20:5(5Z,8Z,11Z,14Z,17Z)) → 1-Acyl-sn-glycero-3-phosphoethanolamine (n-C18:1) + Triacylglycerol (16:1(9Z)/16:0/20:5(5Z,8Z,11Z,14Z,17Z))  (cytosol)
   Genes: PHATRDRAFT_49702

1119. Phospholipid: diacylglycerol acyltransferase (16:1(9Z)/16:0/20:5(5Z,8Z,11Z,14Z,17Z)) (PLDAGAT_HDE_PALM_EPA_PE_14_c)
   1,2-Diacyl-sn-glycerol(16:1(9Z)/16:0) + Phosphatidylethanolamine(20:5(5Z,8Z,11Z,14Z,17Z)/20:5(5Z,8Z,11Z,14Z,17Z)) → 1-20:5(5Z,8Z,11Z,14Z,17Z)-2-lysophosphatidylethanolamine + Triacylglycerol (16:1(9Z)/16:0/20:5(5Z,8Z,11Z,14Z,17Z))  (cytosol)
   Genes: PHATRDRAFT_49702

1120. Phospholipid: diacylglycerol acyltransferase (16:1(9Z)/16:0/20:5(5Z,8Z,11Z,14Z,17Z)) (PLDAGAT_HDE_PALM_EPA_PE_15_c)
   1,2-Diacyl-sn-glycerol(16:1(9Z)/16:0) + Phosphatidylethanolamine(22:6(4Z,7Z,10Z,13Z,16Z,19Z)/20:5(5Z,8Z,11Z,14Z,17Z)) → 1-22:6(4Z,7Z,10Z,13Z,16Z,19Z)-2-lysophosphatidylethanolamine + Triacylglycerol (16:1(9Z)/16:0/20:5(5Z,8Z,11Z,14Z,17Z))  (cytosol)
   Genes: PHATRDRAFT_49702

1121. Phospholipid: diacylglycerol acyltransferase (16:1(9Z)/16:0/20:5(5Z,8Z,11Z,14Z,17Z)) (PLDAGAT_HDE_PALM_EPA_PE_16_c)
   1,2-Diacyl-sn-glycerol(16:1(9Z)/16:0) + Phosphatidylethanolamine(18:2(9Z,12Z)/20:5(5Z,8Z,11Z,14Z,17Z)) → 1-18:2(9Z,12Z)-2-lysophosphatidylethanolamine + Triacylglycerol (16:1(9Z)/16:0/20:5(5Z,8Z,11Z,14Z,17Z))  (cytosol)
   Genes: PHATRDRAFT_49702